One subsystem of AGORA2 Staphylococcus aureus M0877, a genome-scale metabolic model of Staphylococcus aureus M0877, version 2.01: 9 reactions and 10 genes.

1. 4-hydroxy-tetrahydrodipicolinate synthase
   L-Aspartate 4-semialdehyde + Pyruvate ⇌ 4-hydroxy-tetrahydrodipicolinate + H2O + H+  (cytosol)
   Genes: 1213730.3.1765.peg

2. 4-hydroxy-tetrahydrodipicolinate reductase
   4-hydroxy-tetrahydrodipicolinate + H+ + NADH ⇌ H2O + NAD+ + 2,3,4,5-Tetrahydrodipicolinate  (cytosol)
   Genes: 1213730.3.1764.peg

3. L,L-diaminopimelate aminotransferase (irreversible)
   L-glutamate + H2O + H+ + 2,3,4,5-Tetrahydrodipicolinate → LL-2,6-Diaminoheptanedioate + 2-Oxoglutarate  (cytosol)
   Genes: 1213730.3.1763.peg

4. diaminopimelate epimerase, EC 5.1.1.7
   LL-2,6-Diaminoheptanedioate ⇌ meso-2,6-Diaminoheptanedioate  (cytosol)
   Genes: B466_RS12825

5. diaminopimelate decarboxylase, EC 4.1.1.20
   meso-2,6-Diaminoheptanedioate + H+ → CO2 + L-lysine  (cytosol)
   Genes: 1213730.3.1488_21.peg

6. Hydrolysis of Acetyl-Lysine
   N2-Acetyl-L-lysine + H2O ⇌ Acetate + L-lysine  (cytosol)
   Genes: B466_RS06180

7. lysine decarboxylase, EC 4.1.1.18
   H+ + L-lysine → 1,5-Diaminopentane + CO2  (cytosol)
   Genes: B466_RS04275

8. Acetyl-L,L-diaminopimelate aminotransferase, EC 2.6.1.-
   2-Oxoglutarate + N6-Acetyl-LL-2,6-diaminoheptanedioate ⇌ N Acetyl L 2 amino 6 oxopimelate + L-glutamate  (cytosol)
   Genes: 1213730.3.1762.peg or 1213730.3.2583.peg

9. N-acetyl-L,L-diaminopimelate deacetylase irreversible
   H2O + N6-Acetyl-LL-2,6-diaminoheptanedioate → LL-2,6-Diaminoheptanedioate + Acetate  (cytosol)
   Genes: 1213730.3.1761_18.peg

Genes: 1213730.3.1763.peg, 1213730.3.1764.peg, 1213730.3.1765.peg, 1213730.3.1762.peg, 1213730.3.2583.peg, B466_RS06180, 1213730.3.1761_18.peg, 1213730.3.1488_21.peg, B466_RS12825, B466_RS04275

Subsystem: Lysine metabolism